Citrate cycle (TCA cycle) in Francisella tularensis subsp. tularensis WY96-3418
Subsystem of 418136.12 (emmamglass/PATHGENN), a genome-scale metabolic model of Francisella tularensis subsp. tularensis WY96-3418. It holds 12 reactions and 14 genes.
The model file names no subsystems; reactions are grouped by the subsystem or pathway that their identifiers have in BiGG, VMH, KEGG or MetaCyc, so a group may be only a fragment of its pathway.
The model names genes by KEGG entries, such as ftu:FTT_0074. These are probably homologs, not this organism's own genes.

1. Complex_II, EC 1.3.5.1
   Succinate + Q <-> QH2 + Fumarate  (cytosol)
   Genes: ftu:FTT_0074 or ftq:RO31_0077 or ftq:RO31_0078 or ftu:FTT_0075

2. Fumarate Hydratase, EC 4.2.1.2
   L-Malate <-> H2O + Fumarate  (cytosol)
   Genes: ftu:FTT_1600c or ftw:FTW_1779

3. Malate Dehydrogenase (Nad), EC 1.1.1.299, 1.1.1.37
   NAD + L-Malate <-> NADH + Oxaloacetate + H+  (cytosol)
   Genes: ftu:FTT_0535c

4. Citrate Synthase, EC 2.3.3.1, 2.3.3.16, 2.3.3.3
   H2O + Acetyl-CoA + Oxaloacetate -> Citrate + CoA + H+  (cytosol)
   Genes: ftw:FTW_0147

5. Aconitate Hydratase, EC 4.2.1.3, 4.2.1.4
   Citrate <-> H2O + cis-Aconitate  (cytosol)
   Genes: ftw:FTW_0164

6. Aconitate Hydratase, Cytoplasmic, Putative / Citrate Hydro-Lyase/Aconitase, Putative, EC 4.2.1.3
   cis-Aconitate + H2O <-> Isocitrate  (cytosol)
   Genes: ftw:FTW_0164

7. Isocitrate:Nadp+ Oxidoreductase, EC 1.1.1.42
   Isocitrate + NADP <-> NADPH + H+ + Oxalosuccinate  (cytosol)
   Genes: ftu:FTT_1526c

8. IDH (ambiguous), EC 1.1.1.42, 4.1.1.-
   Oxalosuccinate + H+ -> CO2 + 2-Oxoglutarate  (cytosol)
   Genes: ftu:FTT_1526c

9. 2-Oxoglutarate Dehydrogenase E1 Component, Putative / Oxoglutarate Decarboxylase, Putative / Alpha-Ketoglutaric Dehydrogenase, Putative, EC 1.2.4.2
   2-Oxoglutarate + TPP + H+ -> 3-Carboxy-1-hydroxypropyl-ThPP + CO2  (cytosol)
   Genes: ftw:FTW_0152

10. 2-oxoglutarate dehydrogenase E1 component, putative / oxoglutarate decarboxylase, putative / alpha-ketoglutaric dehydrogenase, putative, EC 1.2.4.2
   3-Carboxy-1-hydroxypropyl-ThPP + Enzyme N6-(lipoyl)lysine <-> TPP + S-Succinyldihydrolipoamide-E  (cytosol)
   Genes: ftw:FTW_0152

11. 2-oxoacid dehydrogenase family protein, EC 2.3.1.61
   Dihydrolipoamide-E + Succinyl-CoA <-> S-Succinyldihydrolipoamide-E + CoA  (cytosol)
   Genes: ftu:FTT_0077

12. Succinate Thiokinase, EC 6.2.1.5
   ATP + CoA + Succinate <-> ADP + Phosphate + Succinyl-CoA  (cytosol)
   Genes: ftu:FTT_0503c or ftw:FTW_1561

Genes: ftu:FTT_0074, ftq:RO31_0077, ftq:RO31_0078, ftu:FTT_0075, ftu:FTT_1600c, ftw:FTW_1779, ftu:FTT_0535c, ftw:FTW_0147, ftu:FTT_0077, ftu:FTT_1526c, ftu:FTT_0503c, ftw:FTW_1561, ftw:FTW_0164, ftw:FTW_0152